Organism: Homo sapiens
Category: Metabolite Pathway / Metabolic

Description
A triglyceride (TG, triacylglycerol, TAG, or triacylglyceride) is an ester derived from glycerol and three fatty acids. Triglycerides are the main constituents of body fat in humans and other animals, as well as vegetable fat. They are also present in the blood to enable the bidirectional transference of adipose fat and blood glucose from the liver, and are a major component of human skin oils. (Wikipedia) De novo biosynthesis of triglycerides is also known as the phosphatidic acid pathway, and it is mainly associated with the liver and adipose tissue. All membrane-localized enzymes are coloured dark green in the image. First, dihydroxyacetone phosphate (or glycerone phosphate) from glycolysis is used by the cytosolic enzyme glycerol-3-phosphate dehydrogenase [NAD(+)] to synthesize sn-glycerol 3-phosphate. Second, the mitochondrial outer membrane enzyme glycerol-3-phosphate acyltransferase esterifies an acyl-group to the sn-1 position of sn-glycerol 3-phosphate to form 1-acyl-sn-glycerol 3-phosphate (lysophosphatidic acid or LPA). The next three steps are localized to the endoplasmic reticulum membrane. The enzyme 1-acyl-sn-glycerol-3-phosphate acyltransferase converts LPA into phosphatidic acid (1,2-diacyl-sn-glycerol 3-phosphate) by esterifying an acyl-group to the sn-2 position of the glycerol backbone. Next, magnesium-dependent phosphatidate phosphatase catalyzes the conversion of phosphatidic acid into diacylglycerol. Last, the enzyme diacylglycerol O-acyltransferase synthesizes triacylglycerol from diacylglycerol and a fatty acyl-CoA.

Reactions
1. NADH + Dihydroxyacetone phosphate + Hydrogen Ion => NAD + Glycerol 3-phosphate; catalyst: Glycerol-3-phosphate dehydrogenase [NAD(+)], cytoplasmic (GPD1)
2. Stearoyl-CoA + Glycerol 3-phosphate => Coenzyme A + LPA(18:0/0:0); catalyst: Glycerol-3-phosphate acyltransferase 1, mitochondrial (GPAM)
3. Clupanodonoyl-CoA + LPA(18:0/0:0) => Coenzyme A + PA(18:0/22:5(7Z,10Z,13Z,16Z,19Z)); catalyst: 1-acyl-sn-glycerol-3-phosphate acyltransferase alpha (AGPAT1)
4. PA(18:0/22:5(7Z,10Z,13Z,16Z,19Z)) + Water => Phosphate + DG(18:0/22:5(7Z,10Z,13Z,16Z,19Z)/0:0); catalyst: Phosphatidate phosphatase LPIN1 (LPIN1)
5. Meadoyl-CoA + DG(18:0/22:5(7Z,10Z,13Z,16Z,19Z)/0:0) => Coenzyme A + TG(18:0/22:5(7Z,10Z,13Z,16Z,19Z)/20:3(5Z,8Z,11Z)); catalyst: Diacylglycerol O-acyltransferase 1 (DGAT1)

Linked pathways
Glycolysis via Dihydroxyacetone phosphate

Proteins
Glycerol-3-phosphate acyltransferase 1, mitochondrial (GPAM, Q9HCL2); Glycerol-3-phosphate dehydrogenase [NAD(+)], cytoplasmic (GPD1, P21695); 1-acyl-sn-glycerol-3-phosphate acyltransferase alpha (AGPAT1, Q99943); Diacylglycerol O-acyltransferase 1 (DGAT1, O75907); Phosphatidate phosphatase LPIN1 (LPIN1, Q14693)

Metabolites
Clupanodonoyl-CoA; Coenzyme A; DG(18:0/22:5(7Z,10Z,13Z,16Z,19Z)/0:0); Dihydroxyacetone phosphate; Glycerol 3-phosphate; Hydrogen Ion; LPA(18:0/0:0); Meadoyl-CoA; NAD; NADH; PA(18:0/22:5(7Z,10Z,13Z,16Z,19Z)); Phosphate; Stearoyl-CoA; TG(18:0/22:5(7Z,10Z,13Z,16Z,19Z)/20:3(5Z,8Z,11Z)); Water

References
PMID 18238778, PMID 21873652, PMID 16214399, PMID 8944226, PMID 24549054, PMID 7772607, PMID 14702039, PMID 17974005

Pathway: De Novo Triacylglycerol Biosynthesis TG(18:0/22:5(7Z,10Z,13Z,16Z,19Z)/20:3(5Z,8Z,11Z)) (SMP0018824, PW019699)